One subsystem of Path2Models BMID000000140768, a genome-scale metabolic model of Streptomyces griseus subsp. griseus (strain JCM 4626 / NBRC 13350): 2 reactions and 1 gene.
The model assigns no subsystems; reactions are grouped by the KEGG pathway of their KEGG reaction, so a group may be only a fragment of its pathway. Arrows are two-way because the pipeline did not curate directions.

1. 3alpha,7alpha-dihydroxy-5beta-cholestanoyl-CoA 25-epimerase, EC 5.1.99.4
   (25R)-3alpha,7alpha-dihydroxy-5beta-cholestan-26-oyl-CoA(4-) ⇌ (25S)-3α,7α-dihydroxy-5β-cholestanoyl-CoA  (intracellular)
   Genes: SGR_996

2. 3alpha,7alpha,12alpha-trihydroxy-5beta-cholestan-26-oyl-CoA 25-epimerase, EC 5.1.99.4
   (25R)-3alpha,7alpha,12alpha-trihydroxy-5beta-cholestan-26-oyl-CoA(4-) ⇌ (25S)-3α,7α,12α-trihydroxy-5β-cholestanoyl-CoA  (intracellular)
   Genes: SGR_996

Subsystem: Primary bile acid biosynthesis